SRR9220158.asm1 (Gibbons-Lab/2021_microbiome_course_data): ATP-driven transport
Organism: an organism or community that the file does not name
13 reactions and 17 genes.
The model file names no subsystems; reactions are grouped by the subsystem or pathway that their identifiers have in BiGG, VMH, KEGG or MetaCyc, so a group may be only a fragment of its pathway.

1. L-arginine transport via ABC system (ARGabc), EC 3.6.3.21
   L-Arginine [extracellular space] + ATP [cytosol] + H2O [cytosol] => ADP [cytosol] + L-Arginine [cytosol] + H+ [cytosol] + Phosphate [cytosol]
   Genes: k141_191_118 or k141_208_302 or k141_208_303 or k141_219_5 or (k141_219_5 and k141_219_6) or (k141_208_303 and k141_219_5 and k141_219_7)
   Rhea 29879, 29880; MetaNetX MNXR95952

2. L-asparagine transport via ABC system (ASNabc)
   L-Asparagine [extracellular space] + ATP [cytosol] + H2O [cytosol] => ADP [cytosol] + L-Asparagine [cytosol] + H+ [cytosol] + Phosphate [cytosol]
   Genes: k141_191_118 or k141_208_302 or k141_208_303 or k141_219_5
   MetaNetX MNXR96065

3. Glycine transport via ABC system (GLYabc)
   ATP [cytosol] + Glycine [extracellular space] + H2O [cytosol] => ADP [cytosol] + Glycine [cytosol] + H+ [cytosol] + Phosphate [cytosol]
   Genes: k141_191_118 or k141_208_302 or k141_208_303 or k141_219_5
   MetaNetX MNXR100367

4. L-lysine transport via ABC system (LYSabc), EC 3.6.3.21
   ATP [cytosol] + H2O [cytosol] + L-Lysine [extracellular space] => ADP [cytosol] + H+ [cytosol] + L-Lysine [cytosol] + Phosphate [cytosol]
   Genes: k141_191_118 or k141_208_302 or k141_208_303 or k141_219_5
   Rhea 29887, 29888; MetaNetX MNXR101265

5. NAabc
   ATP [cytosol] + H2O [cytosol] + Sodium [extracellular space] => ADP [cytosol] + H+ [cytosol] + Sodium [cytosol] + Phosphate [cytosol]
   Genes: k141_65_12

6. NO3abc
   ATP [cytosol] + H2O [cytosol] + Nitrate [extracellular space] => ADP [cytosol] + H+ [cytosol] + Nitrate [cytosol] + Phosphate [cytosol]
   Genes: k141_191_118 or k141_77_125

7. PHEabc
   ATP [cytosol] + H2O [cytosol] + L-Phenylalanine [extracellular space] => ADP [cytosol] + H+ [cytosol] + L-Phenylalanine [cytosol] + Phosphate [cytosol]
   Genes: k141_191_118 or k141_208_302 or k141_208_303 or k141_219_5

8. PPATabc
   ATP [cytosol] + H2O [cytosol] + Phosphonate [extracellular space] => ADP [cytosol] + H+ [cytosol] + Phosphate [cytosol] + Phosphonate [cytosol]
   Genes: k141_181_87 or k141_181_88

9. Raffinose transport via ABC system (import) (RAFFabc)
   ATP [cytosol] + H2O [cytosol] + Raffinose [extracellular space] => ADP [cytosol] + H+ [cytosol] + Phosphate [cytosol] + Raffinose [cytosol]
   Genes: k141_181_27 and k141_181_28 and k141_181_29
   MetaNetX MNXR103417

10. L-serine transport via ABC system (SERabc)
   ATP [cytosol] + H2O [cytosol] + L-Serine [extracellular space] => ADP [cytosol] + H+ [cytosol] + Phosphate [cytosol] + L-Serine [cytosol]
   Genes: k141_191_118 or k141_208_302 or k141_208_303 or k141_219_5
   MetaNetX MNXR104351

11. L-threonine transport via ABC system (THRabc)
   ATP [cytosol] + H2O [cytosol] + L-Threonine [extracellular space] => ADP [cytosol] + H+ [cytosol] + Phosphate [cytosol] + L-Threonine [cytosol]
   Genes: k141_191_118 or k141_208_302 or k141_208_303 or k141_219_5 or (k141_46_100 and k141_46_97 and k141_46_98 and k141_46_99)
   MetaNetX MNXR104849

12. TRPabc
   ATP [cytosol] + H2O [cytosol] + L-Tryptophan [extracellular space] => ADP [cytosol] + H+ [cytosol] + Phosphate [cytosol] + L-Tryptophan [cytosol]
   Genes: k141_191_118 or k141_208_302 or k141_208_303 or k141_219_5

13. TYRabc
   ATP [cytosol] + H2O [cytosol] + L-Tyrosine [extracellular space] => ADP [cytosol] + H+ [cytosol] + Phosphate [cytosol] + L-Tyrosine [cytosol]
   Genes: k141_191_118 or k141_208_302 or k141_208_303 or k141_219_5

Genes: k141_191_118, k141_208_302, k141_208_303, k141_219_5, k141_219_6, k141_219_7, k141_65_12, k141_77_125, k141_181_87, k141_181_88, k141_181_27, k141_181_28, k141_181_29, k141_46_100, k141_46_97, k141_46_98, k141_46_99